EMBL GEMs Ruminococcus bicirculans 80 3: Histidine metabolism
Organism: Ruminococcus bicirculans 80 3
10 reactions and 11 genes.
The model file names no subsystems; reactions are grouped by the subsystem or pathway that their identifiers have in BiGG, VMH, KEGG or MetaCyc, so a group may be only a fragment of its pathway.

- ATP + Alpha-D-Ribose 5-phosphate <-> AMP + H+ + 5-Phospho-alpha-D-ribose 1-diphosphate in the cytosol. Phosphoribosylpyrophosphate synthetase (EC 2.7.6.1), encoded by WP_022286725.1.
- ATP + 5-Phospho-alpha-D-ribose 1-diphosphate -> Diphosphate + 1-(5-Phosphoribosyl)-ATP in the cytosol. ATP phosphoribosyltransferase (EC 2.4.2.17), encoded by WP_022287384.1.
- H2O + 1-(5-Phosphoribosyl)-ATP -> H+ + Diphosphate + 1-(5-Phosphoribosyl)-AMP in the cytosol. Phosphoribosyl-ATP pyrophosphatase (EC 3.6.1.31), encoded by WP_022287377.1.
- H2O + 1-(5-Phosphoribosyl)-AMP -> 1-(5-Phosphoribosyl)-5-[(5-phosphoribosylamino)methylideneamino]imidazole-4-carboxamide in the cytosol. Phosphoribosyl-AMP cyclohydrolase (EC 3.5.4.19), encoded by WP_041337174.1.
- 1-(5-Phosphoribosyl)-5-[(5-phosphoribosylamino)methylideneamino]imidazole-4-carboxamide <-> 5-[(5-phospho-1-deoxyribulos-1-ylamino)methylideneamino]-1-(5-phosphoribosyl)imidazole-4-carboxamide in the cytosol. 1-(5-phosphoribosyl)-5-[(5-phosphoribosylamino)methylideneamino)imidazole-4-carboxamide isomerase (EC 5.3.1.16), encoded by WP_038671981.1.
- L-Glutamine + 5-[(5-phospho-1-deoxyribulos-1-ylamino)methylideneamino]-1-(5-phosphoribosyl)imidazole-4-carboxamide -> 5-Amino-1-(5-Phospho-D-ribosyl)imidazole-4-carboxamide + D-erythro-1-(Imidazol-4-yl)glycerol 3-phosphate + L-Glutamate + H+ in the cytosol. Imidazole-glycerol-3-phosphate synthase (EC 4.1.3.-), encoded by WP_022287380.1 or (WP_022287380.1 and WP_041337171.1).
- D-erythro-1-(Imidazol-4-yl)glycerol 3-phosphate -> H2O + 3-(Imidazol-4-yl)-2-oxopropyl phosphate in the cytosol. Imidazoleglycerol-phosphate dehydratase (EC 4.2.1.19), encoded by WP_041337662.1.
- L-Glutamate + 3-(Imidazol-4-yl)-2-oxopropyl phosphate -> 2-Oxoglutarate + L-Histidinol phosphate in the cytosol. Histidinol-phosphate transaminase (EC 2.6.1.9), encoded by WP_038670166.1.
- H2O + L-Histidinol phosphate -> L-Histidinol + Phosphate in the cytosol. Histidinol-phosphatase (EC 3.1.3.15), encoded by WP_041337662.1 or WP_051706403.1.
- H2O + L-Histidinol + 2 NAD+ -> 3 H+ + L-Histidine + 2 NADH in the cytosol. Histidinol dehydrogenase (EC 1.1.1.23), encoded by WP_022287383.1.

Genes: WP_022287384.1, WP_022287383.1, WP_041337662.1, WP_051706403.1, WP_038670166.1, WP_022287380.1, WP_041337171.1, WP_041337174.1, WP_022287377.1, WP_038671981.1, WP_022286725.1